A KEGG organism pathway
Organism: Penaeus japonicus (kuruma prawn) (Eukaryotes > Animals > other Arthropods > Crustaceans)
Genes are placed on KEGG's reference pathway by orthology. The organism may not use every step.

Reaction sequence 1
Step 1: Glycine => 5-Aminolevulinate. Succinyl-CoA + Glycine <=> 5-Aminolevulinate + CoA + CO2 (R00830, EC 2.3.1.37). Catalysed by 5-aminolevulinate synthase: Alas (122256682).
Step 2: 5-Aminolevulinate => Porphobilinogen. 2 5-Aminolevulinate <=> Porphobilinogen + 2 H2O (R00036, EC 4.2.1.24). Catalysed by porphobilinogen synthase: Pbgs (122264352).
Step 3: Porphobilinogen => Hydroxymethylbilane. 4 Porphobilinogen + H2O <=> Hydroxymethylbilane + 4 Ammonia (R00084, EC 2.5.1.61). Catalysed by hydroxymethylbilane synthase: Hmbs (122256310).
Step 4: Hydroxymethylbilane => Uroporphyrinogen III. Hydroxymethylbilane <=> Uroporphyrinogen III + H2O (R03165, EC 4.2.1.75). Catalysed by uroporphyrinogen-III synthase: 122252427.
Step 5: Uroporphyrinogen III => Coproporphyrinogen III. Uroporphyrinogen III <=> Coproporphyrinogen III + 4 CO2 (R03197, EC 4.1.1.37). Catalysed by uroporphyrinogen decarboxylase: Urod (122247127).
Step 6: Coproporphyrinogen III => Protoporphyrinogen IX. Coproporphyrinogen III + Oxygen <=> Protoporphyrinogen IX + 2 CO2 + 2 H2O (R03220, EC 1.3.3.3). Catalysed by coproporphyrinogen III oxidase: Coprox (122259122).
Step 7: Protoporphyrinogen IX => Protoporphyrin. Protoporphyrinogen IX + 3 Oxygen <=> Protoporphyrin + 3 Hydrogen peroxide (R03222, EC 1.3.3.4). Catalysed by protoporphyrinogen/coproporphyrinogen III oxidase: Ppox (122247804).
Step 8: Protoporphyrin => Heme. Protoporphyrin + Fe2+ <=> Heme + 2 H+ (R00310, EC 4.98.1.1). Catalysed by protoporphyrin/coproporphyrin ferrochelatase: FeCH (122245465).

Reaction sequence 2 (genes listed for only part of it)
Step 1: 4-Hydroxybenzoate + all-trans-Polyprenyl diphosphate => 4-Hydroxy-3-polyprenylbenzoate. all-trans-Polyprenyl diphosphate + 4-Hydroxybenzoate <=> 4-Hydroxy-3-polyprenylbenzoate + Diphosphate (R05000, EC 2.5.1.39). Catalysed by 4-hydroxybenzoate polyprenyltransferase: Coq2 (122249846).
Step 2: 4-Hydroxy-3-polyprenylbenzoate => 3,4-Dihydroxy-5-polyprenylbenzoate. 4-Hydroxy-3-polyprenylbenzoate + 2 Reduced [2Fe-2S] ferredoxin + Oxygen + 2 H+ <=> 3,4-Dihydroxy-5-polyprenylbenzoate + 2 Oxidized [2Fe-2S] ferredoxin + H2O (R08770, EC 1.14.15.45). Catalysed by 4-hydroxy-3-polyprenylbenzoate 5-hydroxylase / 2-methoxy-6-polyprenylphenol 4-hydroxylase: Coq6 (122253725).
Step 3: 3,4-Dihydroxy-5-polyprenylbenzoate => 3-Methoxy-4-hydroxy-5-polyprenylbenzoate. 3,4-Dihydroxy-5-polyprenylbenzoate + S-Adenosyl-L-methionine <=> 3-Methoxy-4-hydroxy-5-polyprenylbenzoate + S-Adenosyl-L-homocysteine (R08771, EC 2.1.1.114). Catalysed by polyprenyldihydroxybenzoate methyltransferase / 3-demethylubiquinol 3-O-methyltransferase: 122264096.
Step 4: 3-Methoxy-4-hydroxy-5-polyprenylbenzoate => 2-Polyprenyl-6-methoxyphenol. 3-Methoxy-4-hydroxy-5-polyprenylbenzoate <=> 2-Polyprenyl-6-methoxyphenol + CO2 (R08772, EC 4.1.1.130). Catalysed by 4-hydroxy-3-methoxy-5-polyprenylbenzoate decarboxylase: Coq4 (122242175).
Step 5: 2-Polyprenyl-6-methoxyphenol => 2-Methoxy-6-all-trans-polyprenyl-1,4-benzoquinol. 2-Polyprenyl-6-methoxyphenol + 2 Reduced [2Fe-2S] ferredoxin + Oxygen + 2 H+ <=> 2-Methoxy-6-all-trans-polyprenyl-1,4-benzoquinol + 2 Oxidized [2Fe-2S] ferredoxin + H2O (R13426, EC 1.14.15.46). Catalysed by 4-hydroxy-3-polyprenylbenzoate 5-hydroxylase / 2-methoxy-6-polyprenylphenol 4-hydroxylase: Coq6.
Step 6: 2-Methoxy-6-all-trans-polyprenyl-1,4-benzoquinol => 5-Methoxy-2-methyl-3-(all-trans-polyprenyl)benzene-1,4-diol. S-Adenosyl-L-methionine + 2-Methoxy-6-all-trans-polyprenyl-1,4-benzoquinol <=> S-Adenosyl-L-homocysteine + 5-Methoxy-2-methyl-3-(all-trans-polyprenyl)benzene-1,4-diol (R09737, EC 2.1.1.201). Catalysed by 2-methoxy-6-polyprenyl-1,4-benzoquinol methylase: Coq5 (122260622).
Step 7: 5-Methoxy-2-methyl-3-(all-trans-polyprenyl)benzene-1,4-diol => 2-Polyprenyl-3-methyl-6-methoxy-1,4-benzoquinone. Reaction R13456. No gene is listed for this step.
Step 8: 2-Polyprenyl-3-methyl-6-methoxy-1,4-benzoquinone => 2-Polyprenyl-3-methyl-5-hydroxy-6-methoxy-1,4-benzoquinone. 2-Polyprenyl-3-methyl-6-methoxy-1,4-benzoquinone + NADH + Oxygen <=> 2-Polyprenyl-3-methyl-5-hydroxy-6-methoxy-1,4-benzoquinone + NAD+ + H2O (R13408, EC 1.14.13.253). Catalysed by 3-demethoxyubiquinone 3-hydroxylase (NADH): Coq7 (122262998).
Step 9: 2-Polyprenyl-3-methyl-5-hydroxy-6-methoxy-1,4-benzoquinone => Ubiquinone. 2-Polyprenyl-3-methyl-5-hydroxy-6-methoxy-1,4-benzoquinone + S-Adenosyl-L-methionine <=> Ubiquinone + S-Adenosyl-L-homocysteine (R08781, EC 2.1.1.64). Catalysed by polyprenyldihydroxybenzoate methyltransferase / 3-demethylubiquinol 3-O-methyltransferase: 122264096.

Reaction sequence 3
Step 1: UMP <=> UDP. ATP + UMP <=> ADP + UDP (R00158, EC 2.7.4.14). Catalysed by UMP-CMP kinase: Cmpk (122261836).
Step 2: UDP <=> UTP. ATP + UDP <=> ADP + UTP (R00156, EC 2.7.4.6). Catalysed by nucleoside-diphosphate kinase: 122246466, awd (122246816), nmdyn-D7 (122254156).
Step 3: UTP => CTP. ATP + UTP + Ammonia <=> ADP + Orthophosphate + CTP (R00571, EC 6.3.4.2). Catalysed by CTP synthase: Ctps (122246458). Alternatively: ATP + UTP + L-Glutamine + H2O <=> ADP + Orthophosphate + CTP + L-Glutamate (R00573, EC 6.3.4.2). Catalysed by CTP synthase: Ctps.
Step 4: CTP <=> CDP. ATP + CDP <=> ADP + CTP (R00570, EC 2.7.4.6). Catalysed by nucleoside-diphosphate kinase: 122246466, awd, nmdyn-D7.

Reaction sequence 4
Step 1: Tetrahydrofolate => 5,10-Methylenetetrahydrofolate. 5,10-Methylenetetrahydrofolate + Glycine + H2O <=> Tetrahydrofolate + L-Serine (R00945, EC 2.1.2.1). Catalysed by glycine hydroxymethyltransferase: 122257739, 122257742, Shmt (122260601).
Step 2: 5,10-Methylenetetrahydrofolate <=> 5,10-Methenyltetrahydrofolate. 5,10-Methylenetetrahydrofolate + NADP+ <=> 5,10-Methenyltetrahydrofolate + NADPH (R01220, EC 1.5.1.5). Catalysed by methylenetetrahydrofolate dehydrogenase (NADP+) / methenyltetrahydrofolate cyclohydrolase / formyltetrahydrofolate synthetase: pug (122246401). Alternatively: 5,10-Methylenetetrahydrofolate + NAD+ <=> 5,10-Methenyltetrahydrofolate + NADH (R01218, EC 1.5.1.15). Catalysed by methylenetetrahydrofolate dehydrogenase(NAD+) / 5,10-methenyltetrahydrofolate cyclohydrolase: Nmdmc (122264099).
Step 3: 5,10-Methenyltetrahydrofolate <=> 10-Formyltetrahydrofolate. 5,10-Methenyltetrahydrofolate + H2O <=> 10-Formyltetrahydrofolate + H+ (R01655, EC 3.5.4.9). Catalysed by methylenetetrahydrofolate dehydrogenase (NADP+) / methenyltetrahydrofolate cyclohydrolase / formyltetrahydrofolate synthetase: pug; methylenetetrahydrofolate dehydrogenase(NAD+) / 5,10-methenyltetrahydrofolate cyclohydrolase: Nmdmc.
Step 4: 10-Formyltetrahydrofolate => Tetrahydrofolate. Tetrahydrofolate + Formate + ATP <=> ADP + Orthophosphate + 10-Formyltetrahydrofolate (R00943, EC 6.3.4.3). Catalysed by methylenetetrahydrofolate dehydrogenase (NADP+) / methenyltetrahydrofolate cyclohydrolase / formyltetrahydrofolate synthetase: pug.

Reaction sequence 5
Step 1: Pantothenate => D-4'-Phosphopantothenate. ATP + Pantothenate <=> ADP + D-4'-Phosphopantothenate (R03018, EC 2.7.1.33). Catalysed by type II pantothenate kinase: fbl (122242640).
Step 2: D-4'-Phosphopantothenate => (R)-4'-Phosphopantothenoyl-L-cysteine. ATP + D-4'-Phosphopantothenate + L-Cysteine <=> AMP + Diphosphate + (R)-4'-Phosphopantothenoyl-L-cysteine (R04230, EC 6.3.2.51). Catalysed by phosphopantothenate---cysteine ligase (ATP): Ppcs (122256060).
Step 3: (R)-4'-Phosphopantothenoyl-L-cysteine => Pantetheine 4'-phosphate. (R)-4'-Phosphopantothenoyl-L-cysteine <=> Pantetheine 4'-phosphate + CO2 (R03269, EC 4.1.1.36). Catalysed by phosphopantothenoylcysteine decarboxylase: 122248230.
Step 4: Pantetheine 4'-phosphate => Dephospho-CoA. ATP + Pantetheine 4'-phosphate <=> Diphosphate + Dephospho-CoA (R03035, EC 2.7.7.3). Catalysed by phosphopantetheine adenylyltransferase / dephospho-CoA kinase: Ppat-Dpck (122248279).
Step 5: Dephospho-CoA => CoA. ATP + Dephospho-CoA <=> ADP + CoA (R00130, EC 2.7.1.24). Catalysed by phosphopantetheine adenylyltransferase / dephospho-CoA kinase: Ppat-Dpck.

Reaction sequence 6
Step 1: GTP => (8S)-3',8-Cyclo-7,8-dihydroguanosine 5'-triphosphate. GTP + S-Adenosyl-L-methionine + Reduced acceptor <=> (8S)-3',8-Cyclo-7,8-dihydroguanosine 5'-triphosphate + 5'-Deoxyadenosine + L-Methionine + Acceptor (R09394, EC 4.1.99.22). Catalysed by GTP 3',8-cyclase / cyclic pyranopterin monophosphate synthase: Mocs1 (122245442).
Step 2: (8S)-3',8-Cyclo-7,8-dihydroguanosine 5'-triphosphate => Precursor Z. (8S)-3',8-Cyclo-7,8-dihydroguanosine 5'-triphosphate + H2O <=> Precursor Z + Diphosphate (R11372, EC 4.6.1.17). Catalysed by GTP 3',8-cyclase / cyclic pyranopterin monophosphate synthase: Mocs1.
Step 3: Precursor Z => Molybdopterin. Precursor Z + 2 Thiocarboxy-[sulfur-carrier protein] <=> Molybdopterin + 2 Sulfur-carrier protein (R09395, EC 2.8.1.12). Catalysed by molybdopterin synthase catalytic subunit: 122267614.
Step 4: Molybdopterin => Adenylated molybdopterin. ATP + Molybdopterin <=> Diphosphate + Adenylated molybdopterin (R09726, EC 2.7.7.75). Catalysed by gephyrin: cin (122263654).
Step 5: Adenylated molybdopterin => Molybdoenzyme molybdenum cofactor. Adenylated molybdopterin + Molybdate <=> Molybdoenzyme molybdenum cofactor + AMP + H2O (R09735, EC 2.10.1.1). Catalysed by gephyrin: cin.

Reaction sequence 7 (genes listed for only part of it)
Step 1: IMP => N6-(1,2-Dicarboxyethyl)-AMP. GTP + IMP + L-Aspartate <=> GDP + Orthophosphate + N6-(1,2-Dicarboxyethyl)-AMP (R01135, EC 6.3.4.4). Catalysed by adenylosuccinate synthase: Adss (122258576).
Step 2: N6-(1,2-Dicarboxyethyl)-AMP => AMP. Reaction R01083. No gene is listed for this step.
Step 3: AMP => ADP. ATP + AMP <=> 2 ADP (R00127, EC 2.7.4.3). Catalysed by adenylate kinase: Ak6 (122254287). Alternatively: Nucleoside triphosphate + AMP <=> NDP + ADP (R00333, EC 2.7.4.10). Catalysed by nucleoside-triphosphate--adenylate kinase: Ak3 (122255871).
Step 4: ADP => ATP. ATP + NDP <=> ADP + Nucleoside triphosphate (R00331, EC 2.7.4.6). Catalysed by nucleoside-diphosphate kinase: 122246466, awd, nmdyn-D7.

Reaction sequence 8
Step 1: Octanoyl-[acp] => [Glycine cleavage system H]-N6-octanoyl-L-lysine. Octanoyl-[acp] + Glycine cleavage system H <=> [Glycine cleavage system H]-N6-octanoyl-L-lysine + Acyl-carrier protein (R12428, EC 2.3.1.181). Catalysed by lipoyl(octanoyl) transferase 2: Lipt2 (122267092).
Step 2: [Glycine cleavage system H]-N6-octanoyl-L-lysine => Dihydrolipoylprotein. [Glycine cleavage system H]-N6-octanoyl-L-lysine + [Fe-S] cluster scaffold protein carrying a [4Fe-4S]2+ cluster + 2 S-Adenosyl-L-methionine + 2 Reduced [2Fe-2S] ferredoxin + 8 H+ <=> Dihydrolipoylprotein + [Fe-S] cluster scaffold protein + 2 Hydrogen sulfide + 4 Fe2+ + 2 L-Methionine + 2 5'-Deoxyadenosine + 2 Oxidized [2Fe-2S] ferredoxin (R12424, EC 2.8.1.8). Catalysed by lipoyl synthase: Las (122258721).
Step 3: Dihydrolipoylprotein => Enzyme N6-(dihydrolipoyl)lysine. Dihydrolipoylprotein + Lipoyl-carrier protein E2 <=> Glycine cleavage system H + Enzyme N6-(dihydrolipoyl)lysine (R12432, EC 2.3.1.204). Catalysed by lipoyltransferase 1: Lipt1 (122253451).

Reaction sequence 9
Step 1: L-Glutamate => gamma-L-Glutamyl-L-cysteine. ATP + L-Glutamate + L-Cysteine <=> ADP + Orthophosphate + gamma-L-Glutamyl-L-cysteine (R00894, EC 6.3.2.2). Catalysed by glutamate---cysteine ligase catalytic subunit: Gclc (122252091); glutamate---cysteine ligase regulatory subunit: Gclm (122257120).
Step 2: gamma-L-Glutamyl-L-cysteine => Glutathione. ATP + gamma-L-Glutamyl-L-cysteine + Glycine <=> ADP + Orthophosphate + Glutathione (R00497, EC 6.3.2.3). Catalysed by glutathione synthase: 122260890.

Reaction sequence 10 (genes listed for only part of it)
Step 1: L-Glutamyl-tRNA(Glu) => (S)-4-Amino-5-oxopentanoate. Reaction R04109. No gene is listed for this step.
Step 2: (S)-4-Amino-5-oxopentanoate => 5-Aminolevulinate. Reaction R02272. No gene is listed for this step.
Step 3: 5-Aminolevulinate => Porphobilinogen. Reaction R00036 (Pbgs), as in step 2 of reaction sequence 1.
Step 4: Porphobilinogen => Hydroxymethylbilane. Reaction R00084 (Hmbs), as in step 3 of reaction sequence 1.
Step 5: Hydroxymethylbilane => Uroporphyrinogen III. Reaction R03165 (122252427), as in step 4 of reaction sequence 1.
Step 6: Uroporphyrinogen III => Coproporphyrinogen III. Reaction R03197 (Urod), as in step 5 of reaction sequence 1.
Step 7: Coproporphyrinogen III => Coproporphyrin III. Coproporphyrinogen III + 3 Oxygen <=> Coproporphyrin III + 3 Hydrogen peroxide (R04178, EC 1.3.3.15). Catalysed by protoporphyrinogen/coproporphyrinogen III oxidase: Ppox.
Step 8: Coproporphyrin III => Fe-coproporphyrin III. Fe-coproporphyrin III + 2 H+ <=> Coproporphyrin III + Fe2+ (R11329, EC 4.99.1.9). Catalysed by protoporphyrin/coproporphyrin ferrochelatase: FeCH.
Step 9: Fe-coproporphyrin III => Heme. Reaction R11522. No gene is listed for this step.

Reaction sequence 11 (genes listed for only part of it)
Step 1: L-Tryptophan => L-Formylkynurenine. L-Tryptophan + Oxygen <=> L-Formylkynurenine (R00678, EC 1.13.11.11). Catalysed by tryptophan 2,3-dioxygenase: v (122254015).
Step 2: L-Formylkynurenine => L-Kynurenine. L-Formylkynurenine + H2O <=> Formate + L-Kynurenine (R01959, EC 3.5.1.9). Catalysed by arylformamidase: 122260127, KFase (122260645).
Step 3: L-Kynurenine => 3-Hydroxy-L-kynurenine. L-Kynurenine + Oxygen + NADPH + H+ <=> 3-Hydroxy-L-kynurenine + NADP+ + H2O (R01960, EC 1.14.13.9). Catalysed by kynurenine 3-monooxygenase: cn (122249786).
Step 4: 3-Hydroxy-L-kynurenine => 3-Hydroxyanthranilate. Reaction R02668. No gene is listed for this step.
Step 5: 3-Hydroxyanthranilate => 2-Amino-3-carboxymuconate semialdehyde. 3-Hydroxyanthranilate + Oxygen <=> 2-Amino-3-carboxymuconate semialdehyde (R02665, EC 1.13.11.6). Catalysed by 3-hydroxyanthranilate 3,4-dioxygenase: 122250570.
Step 6: 2-Amino-3-carboxymuconate semialdehyde => Quinolinate. Quinolinate + H2O <=> 2-Amino-3-carboxymuconate semialdehyde (R04293). Non-enzymatic.
Step 7: Quinolinate => Nicotinate D-ribonucleotide. Reaction R03348. No gene is listed for this step.
Step 8: Nicotinate D-ribonucleotide => Deamino-NAD+. ATP + Nicotinate D-ribonucleotide <=> Diphosphate + Deamino-NAD+ (R03005, EC 2.7.7.1, 2.7.7.18). Catalysed by nicotinamide mononucleotide adenylyltransferase: Nmnat (122262456).
Step 9: Deamino-NAD+ => NAD+. ATP + Deamino-NAD+ + L-Glutamine + H2O <=> AMP + Diphosphate + NAD+ + L-Glutamate (R00257, EC 6.3.5.1). Catalysed by NAD+ synthase (glutamine-hydrolysing): 122249595, LOC122254279 (122254279), LOC122254743 (122254743).

Reaction sequence 12 (genes listed for only part of it)
Step 1: D-Glucose 1-phosphate => UDP-glucose. Reaction R00289. No gene is listed for this step.
Step 2: UDP-glucose => UDP-glucuronate. UDP-glucose + H2O + 2 NAD+ <=> UDP-glucuronate + 2 NADH + 2 H+ (R00286, EC 1.1.1.22). Catalysed by UDPglucose 6-dehydrogenase: sgl (122247005).
Step 3: UDP-glucuronate => beta-D-Glucuronoside. UDP-glucuronate + ROH <=> UDP + beta-D-Glucuronoside (R01383, EC 2.4.1.17). Catalysed by glucuronosyltransferase: 122244973, 122247038, 122256184, 122256451, 122256979, 122262574, 122263297, 122263300, 122263301, 122263303, 122268167.
Step 4: beta-D-Glucuronoside => D-Glucuronate. H2O + beta-D-Glucuronoside <=> D-Glucuronate + Alcohol (R01478, EC 3.2.1.31). Catalysed by beta-glucuronidase: 122243970, 122249289.
Step 5: D-Glucuronate => L-Gulonate. L-Gulonate + NADP+ <=> D-Glucuronate + NADPH + H+ (R01481, EC 1.1.1.2). Catalysed by alcohol dehydrogenase (NADP+): 122255939, 122257213, 122259251.
Step 6: L-Gulonate => L-Gulono-1,4-lactone. L-Gulono-1,4-lactone + H2O <=> L-Gulonate (R02933, EC 3.1.1.17). Catalysed by gluconolactonase: LOC122245894 (122245894), LOC122245895 (122245895), LOC122245900 (122245900), LOC122246980 (122246980), 122246982, LOC122251491 (122251491), LOC122255055 (122255055).
Step 7: L-Gulono-1,4-lactone => Ascorbate. Reaction R03184 then R00647 or R10053. No gene is listed for this step.

Reaction sequence 13 (genes listed for only part of it)
Step 1: L-Aspartate => Iminoaspartate. L-Aspartate + NAD+ <=> Iminoaspartate + NADH + H+ (R07410, EC 1.4.1.21). Catalysed by aspartate dehydrogenase: 122261940. Alternatively: L-Aspartate + NADP+ <=> Iminoaspartate + NADPH + H+ (R07407, EC 1.4.1.21). Catalysed by aspartate dehydrogenase: 122261940.
Step 2: Iminoaspartate => Quinolinate. Reaction R04292. No gene is listed for this step.
Step 3: Quinolinate => Nicotinate D-ribonucleotide. Reaction R03348. No gene is listed for this step.
Step 4: Nicotinate D-ribonucleotide => Deamino-NAD+. Reaction R03005 (Nmnat), as in step 8 of reaction sequence 11.
Step 5: Deamino-NAD+ => NAD+. Reaction R00257 (122249595, LOC122254279, LOC122254743), as in step 9 of reaction sequence 11.

Reaction sequence 14
Step 1: Octanoyl-[acp] => [Lipoyl-carrier protein E2]-N6-octanoyl-L-lysine. Octanoyl-[acp] + Lipoyl-carrier protein E2 <=> [Lipoyl-carrier protein E2]-N6-octanoyl-L-lysine + Acyl-carrier protein (R12427, EC 2.3.1.181). Catalysed by lipoyltransferase 1: Lipt1.
Step 2: [Lipoyl-carrier protein E2]-N6-octanoyl-L-lysine => Enzyme N6-(dihydrolipoyl)lysine. [Lipoyl-carrier protein E2]-N6-octanoyl-L-lysine + [Fe-S] cluster scaffold protein carrying a [4Fe-4S]2+ cluster + 2 S-Adenosyl-L-methionine + 2 Reduced [2Fe-2S] ferredoxin + 8 H+ <=> Enzyme N6-(dihydrolipoyl)lysine + [Fe-S] cluster scaffold protein + 2 Hydrogen sulfide + 4 Fe2+ + 2 L-Methionine + 2 5'-Deoxyadenosine + 2 Oxidized [2Fe-2S] ferredoxin (R12423, EC 2.8.1.8). Catalysed by lipoyl synthase: Las.
Step 3: From the substrate of step 1: Octanoyl-[acp] => [Glycine cleavage system H]-N6-octanoyl-L-lysine. Reaction R12428 (Lipt2), as in step 1 of reaction sequence 8.
Step 4: [Glycine cleavage system H]-N6-octanoyl-L-lysine => Dihydrolipoylprotein. Reaction R12424 (Las), as in step 2 of reaction sequence 8.

Further reactions
L-Glutamate => L-Glutamyl-tRNA(Glu). tRNA(Glu) + L-Glutamate + ATP <=> L-Glutamyl-tRNA(Glu) + Diphosphate + AMP (R05578, EC 6.1.1.17). Catalysed by glutamyl-tRNA synthetase: GluRS-m (122264815); bifunctional glutamyl/prolyl-tRNA synthetase: GluProRS (122250316).
Malonyl-[acp] methyl ester => 3-Ketoglutaryl-[acp] methyl ester. Malonyl-[acp] methyl ester + Malonyl-[acyl-carrier protein] <=> 3-Ketoglutaryl-[acp] methyl ester + CO2 + Acyl-carrier protein (R10115, EC 2.3.1.179). Catalysed by 3-oxoacyl-[acyl-carrier-protein] synthase II: 122254144.
Glutaryl-[acp] methyl ester => 3-Ketopimeloyl-[acp] methyl ester. Glutaryl-[acp] methyl ester + Malonyl-[acyl-carrier protein] <=> 3-Ketopimeloyl-[acp] methyl ester + CO2 + Acyl-carrier protein (R10119, EC 2.3.1.179). Catalysed by 3-oxoacyl-[acyl-carrier-protein] synthase II: 122254144.
Riboflavin => FMN. ATP + Riboflavin <=> ADP + FMN (R00549, EC 2.7.1.26). Catalysed by riboflavin kinase: Rfk (122266343).
FMN => FAD. ATP + FMN <=> Diphosphate + FAD (R00161, EC 2.7.7.2). Catalysed by FAD synthetase: 122245779, 122258992.
5-Methoxy-2-methyl-3-(all-trans-polyprenyl)benzene-1,4-diol => 3-Demethylubiquinol. 5-Methoxy-2-methyl-3-(all-trans-polyprenyl)benzene-1,4-diol + Reduced acceptor + Oxygen <=> 3-Demethylubiquinol + Acceptor + H2O (R12067, EC 1.14.99.60). Catalysed by 3-demethoxyubiquinol 3-hydroxylase: Coq7.
D-Fructose 6-phosphate => D-Mannose 6-phosphate. D-Mannose 6-phosphate <=> D-Fructose 6-phosphate (R00772, EC 5.3.1.8). Catalysed by mannose-6-phosphate isomerase: Mpi (122253515).
D-Mannose 6-phosphate <=> D-Mannose 1-phosphate (R01818, EC 5.4.2.8). Catalysed by phosphomannomutase: Pmm2 (122246249).
D-Mannose 1-phosphate => GDP-mannose. GTP + D-Mannose 1-phosphate <=> Diphosphate + GDP-mannose (R00885, EC 2.7.7.13). Catalysed by mannose-1-phosphate guanylyltransferase: Gmppa (122258159).
Dihydropteroate => Dihydrofolate. ATP + Dihydropteroate + L-Glutamate <=> ADP + Orthophosphate + Dihydrofolate (R02237, EC 6.3.2.17). Catalysed by folylpolyglutamate synthase: 122261641.
2-Oxo-3-hydroxy-4-phosphobutanoate <=> O-Phospho-4-hydroxy-L-threonine. O-Phospho-4-hydroxy-L-threonine + 2-Oxoglutarate <=> 2-Oxo-3-hydroxy-4-phosphobutanoate + L-Glutamate (R05085, EC 2.6.1.52). Catalysed by phosphoserine aminotransferase: 122266197.
Pyridoxine phosphate => Pyridoxal phosphate. Pyridoxine phosphate + Oxygen <=> Hydrogen peroxide + Pyridoxal phosphate (R00278, EC 1.4.3.5). Catalysed by pyridoxamine 5'-phosphate oxidase: 122243984.
Thiamin monophosphate => Thiamine. Thiamin monophosphate + H2O <=> Thiamine + Orthophosphate (R02135, EC 3.1.3.1). Catalysed by alkaline phosphatase: 122250140, 122254902, 122257021, 122260303, 122262104.
Thiamine => Thiamin diphosphate. ATP + Thiamine <=> AMP + Thiamin diphosphate (R00619, EC 2.7.6.2). Catalysed by thiamine pyrophosphokinase: 122258754.
(S)-Dihydroorotate => Orotate. (S)-Dihydroorotate + Quinone <=> Orotate + Hydroquinone (R01868, EC 1.3.5.2). Catalysed by dihydroorotate dehydrogenase: Dhod (122254558).
Orotate + 5-Phospho-alpha-D-ribose 1-diphosphate => Orotidine 5'-phosphate. Orotidine 5'-phosphate + Diphosphate <=> Orotate + 5-Phospho-alpha-D-ribose 1-diphosphate (R01870, EC 2.4.2.10). Catalysed by uridine monophosphate synthetase: r-l (122249095), 122249667.
Orotidine 5'-phosphate => UMP. Orotidine 5'-phosphate <=> UMP + CO2 (R00965, EC 4.1.1.23). Catalysed by uridine monophosphate synthetase: r-l, 122249667.
L-Valine <=> 3-Methyl-2-oxobutanoic acid. L-Valine + 2-Oxoglutarate <=> 3-Methyl-2-oxobutanoic acid + L-Glutamate (R01214, EC 2.6.1.42). Catalysed by branched-chain amino acid aminotransferase: Bcat (122244387).
3-Aminopropanal => beta-Alanine. 3-Aminopropanal + NAD+ + H2O <=> beta-Alanine + NADH + H+ (R00904, EC 1.2.1.3). Catalysed by aldehyde dehydrogenase (NAD+): 122248064.
7,8-Dihydroneopterin 3'-triphosphate => 7,8-Dihydroneopterin. 7,8-Dihydroneopterin 3'-triphosphate + 3 H2O <=> 7,8-Dihydroneopterin + 3 Orthophosphate (R04620, EC 3.1.3.1). Catalysed by alkaline phosphatase: 122250140, 122254902, 122257021, 122260303, 122262104.
Phylloquinol => Vitamin K1 epoxide. Gla protein + Vitamin K1 epoxide + H2O <=> Gla protein precursor + Phylloquinol + CO2 + Oxygen (R05144, EC 4.1.1.90). Catalysed by vitamin K-dependent gamma-carboxylase: GC (122255838).
Vitamin K1 epoxide => Phylloquinone. Phylloquinone + Oxidized dithiothreitol + H2O <=> Vitamin K1 epoxide + Dithiothreitol (R03511, EC 1.17.4.4). Catalysed by vitamin-K-epoxide reductase (warfarin-sensitive): Vkor (122260330).
Heme => Heme O. Heme + H2O + trans,trans-Farnesyl diphosphate <=> Heme O + Diphosphate (R07411, EC 2.5.1.141). Catalysed by heme o synthase: Cox10 (122266634).
Heme O => Heme A. Heme O + H2O + 2 Acceptor <=> Heme A + 2 Reduced acceptor (R07412, EC 1.17.99.9). Catalysed by heme a synthase: 122251247.
GTP => 7,8-Dihydroneopterin 3'-triphosphate. GTP + H2O <=> 7,8-Dihydroneopterin 3'-triphosphate + Formate (R00424, EC 3.5.4.16). Catalysed by GTP cyclohydrolase IA: 122257445, 122257446, Pu (122257447).
7,8-Dihydroneopterin 3'-triphosphate => 6-Pyruvoyltetrahydropterin. 7,8-Dihydroneopterin 3'-triphosphate <=> 6-Pyruvoyltetrahydropterin + Triphosphate (R04286, EC 4.2.3.12). Catalysed by 6-pyruvoyltetrahydropterin/6-carboxytetrahydropterin synthase: pr (122260930).
6-Pyruvoyltetrahydropterin => Tetrahydrobiopterin. Tetrahydrobiopterin + 2 NADP+ <=> 6-Pyruvoyltetrahydropterin + 2 NADPH + 2 H+ (R08208, EC 1.1.1.153). Catalysed by sepiapterin reductase: Sptr (122262285).
Menaquinol => 2,3-Epoxymenaquinone. 2,3-Epoxymenaquinone + Gla protein + H2O <=> Menaquinol + Gla protein precursor + CO2 + Oxygen (R09991, EC 4.1.1.90). Catalysed by vitamin K-dependent gamma-carboxylase: GC.
2,3-Epoxymenaquinone => Menaquinone. 2,3-Epoxymenaquinone + Dithiothreitol <=> Menaquinone + Oxidized dithiothreitol + H2O (R09992, EC 1.17.4.4). Catalysed by vitamin-K-epoxide reductase (warfarin-sensitive): Vkor.
NAD+ => NADP+. ATP + NAD+ <=> ADP + NADP+ (R00104, EC 2.7.1.23). Catalysed by NAD+ kinase: 122251290, Nadk2 (122251439), 122255067.
Tetrahydrofolate <=> THF-L-glutamate. ATP + Tetrahydrofolate + L-Glutamate <=> ADP + Orthophosphate + THF-L-glutamate (R00942, EC 6.3.2.17). Catalysed by folylpolyglutamate synthase: 122261641.
Enzyme N6-(dihydrolipoyl)lysine <=> Enzyme N6-(lipoyl)lysine. Enzyme N6-(dihydrolipoyl)lysine + NAD+ <=> Enzyme N6-(lipoyl)lysine + NADH + H+ (R07618, EC 1.8.1.4). Catalysed by dihydrolipoyl dehydrogenase: 122250984.
Pyridoxal <=> Pyridoxal phosphate. Pyridoxal phosphate + H2O <=> Pyridoxal + Orthophosphate (R00173, EC 3.1.3.74). Catalysed by pyridoxal phosphate phosphatase PHOSPHO2: 122243477.
Pyridoxal <=> Pyridoxal phosphate. ATP + Pyridoxal <=> ADP + Pyridoxal phosphate (R00174, EC 2.7.1.35). Catalysed by pyridoxine kinase: Pdxk (122249521).
Nicotinate => Nicotinate D-ribonucleotide. Nicotinate D-ribonucleotide + Diphosphate + ADP + Orthophosphate <=> Nicotinate + 5-Phospho-alpha-D-ribose 1-diphosphate + ATP + H2O + H+ (R01724, EC 6.3.4.21). Catalysed by nicotinate phosphoribosyltransferase: Naprt (122260031).
Biopterin => Tetrahydrobiopterin. Tetrahydrobiopterin + 2 NADP+ <=> Biopterin + 2 NADPH + 2 H+ (R01812, EC 1.5.1.33). Catalysed by pteridine reductase: 122255683.
Pyridoxine <=> Pyridoxine phosphate. ATP + Pyridoxine <=> ADP + Pyridoxine phosphate (R01909, EC 2.7.1.35). Catalysed by pyridoxine kinase: Pdxk.
Pyridoxine <=> Pyridoxine phosphate. Pyridoxine + Orthophosphate <=> Pyridoxine phosphate + H2O (R01911, EC 3.1.3.74). Catalysed by pyridoxal phosphate phosphatase PHOSPHO2: 122243477.
3-(4-Hydroxyphenyl)pyruvate => Homogentisate. 3-(4-Hydroxyphenyl)pyruvate + Oxygen <=> Homogentisate + CO2 (R02521, EC 1.13.11.27). Catalysed by 4-hydroxyphenylpyruvate dioxygenase: Hpd (122246407).
L-Cysteine => [Enzyme]-S-sulfanylcysteine. [Enzyme]-cysteine + L-Cysteine <=> [Enzyme]-S-sulfanylcysteine + L-Alanine (R07460, EC 2.8.1.7). Catalysed by cysteine desulfurase: 122253604.
Biopterin => 7,8-Dihydrobiopterin. 7,8-Dihydrobiopterin + NADP+ <=> Biopterin + NADPH + H+ (R12644, EC 1.5.1.33). Catalysed by pteridine reductase: 122255683.
7,8-Dihydrobiopterin => Tetrahydrobiopterin. Tetrahydrobiopterin + NADP+ <=> 7,8-Dihydrobiopterin + NADPH + H+ (R11765, EC 1.5.1.33). Catalysed by pteridine reductase: 122255683.
THF-polyglutamate <=> THF-polyglutamate. ATP + THF-polyglutamate(n) + L-Glutamate <=> ADP + Orthophosphate + THF-polyglutamate(n+1) (R04241, EC 6.3.2.17). Catalysed by folylpolyglutamate synthase: 122261641.
THF-polyglutamate => Tetrahydrofolate. THF-polyglutamate + (n-1) H2O <=> Tetrahydrofolate + (n-1) L-Glutamate (R04242, EC 3.4.19.9). Catalysed by gamma-glutamyl hydrolase: LOC122251136 (122251136), LOC122254923 (122254923), LOC122266422 (122266422).

The pathway described above: Biosynthesis of cofactors - Penaeus japonicus (kuruma prawn)
KEGG pathway pja01240
Class: Pathway map

Modules complete in this genome
Ubiquinone biosynthesis, eukaryotes, 4-hydroxybenzoate + polyprenyl-PP => ubiquinone (M00128)
Adenine ribonucleotide biosynthesis, IMP => ADP,ATP (M00049)
Pyrimidine ribonucleotide biosynthesis, UMP => UDP/UTP,CDP/CTP (M00052)
C1-unit interconversion, eukaryotes (M00141)
Glutathione biosynthesis, glutamate => glutathione (M00118)
Coenzyme A biosynthesis, pantothenate => CoA (M00120)
Heme biosynthesis, animals and fungi, glycine => heme (M00868)
Tetrahydrobiopterin biosynthesis, GTP => BH4 (M00842)
Lipoic acid biosynthesis, eukaryotes, octanoyl-ACP => dihydrolipoyl-H (M00882)
Lipoic acid biosynthesis, animals and bacteria, octanoyl-ACP => dihydrolipoyl-H => dihydrolipoyl-E2 (M00883)
Molybdenum cofactor biosynthesis, GTP => molybdenum cofactor (M00880)
